Astrocyte with PAP GSMM (SchroederLabWSU/ecMMU1868-TPS): Sphingolipid metabolism (part 2 of 2)
Organism: Mus musculus
237 reactions and 123 genes.

125. Dihydrosphingosine N-acyltransferase
   R Total Coenzyme A + 0.915963 prot_standard + Sphinganine → CoA + Dihydroceramide + H+  (cytoplasm)

126. Sphingolipid long chain base kinase  sphinganine, EC 2.7.1.91
   ATP + 281.455 prot_A0A1B0GS43 + Sphinganine → ADP + H+ + (2S,3R)-2-Azaniumyl-3-Hydroxyoctadecyl Phosphate  (cytoplasm)
   Genes: Sphk2

127. Sphinganine 1-phosphate phosphatase, EC 3.1.3.-, 3.1.3.4
   H2O + 20.3466 prot_Q3U4P6 + (2S,3R)-2-Azaniumyl-3-Hydroxyoctadecyl Phosphate → Orthophosphate + Sphinganine  (cytoplasm)
   Genes: Sgpp1

128. Sphingolipid long chain base kinase  sphinganine, EC 2.7.1.91
   ATP + 88399.7 prot_O88885 + Sphinganine → ADP + H+ + (2S,3R)-2-Azaniumyl-3-Hydroxyoctadecyl Phosphate  (cytoplasm)
   Genes: Sphk1

129. Sphinganine 1-phosphate phosphatase, EC 3.1.3.-, 3.1.3.4
   H2O + 0.0140882 prot_A0A1W2P7I9 + (2S,3R)-2-Azaniumyl-3-Hydroxyoctadecyl Phosphate → Orthophosphate + Sphinganine  (cytoplasm)
   Genes: Plpp2

130. Sphinganine 1-phosphate phosphatase, EC 3.1.3.-, 3.1.3.4
   H2O + 0.0276334 prot_Q99JY8 + (2S,3R)-2-Azaniumyl-3-Hydroxyoctadecyl Phosphate → Orthophosphate + Sphinganine  (cytoplasm)
   Genes: Plpp3

131. Sphinganine 1-phosphate phosphatase, EC 3.1.3.-, 3.1.3.4
   H2O + 6.60015 prot_Q810K3 + (2S,3R)-2-Azaniumyl-3-Hydroxyoctadecyl Phosphate → Orthophosphate + Sphinganine  (cytoplasm)
   Genes: Sgpp2

132. Ceramide Glucosyltransferase
   N-Acylsphingosine + 259.701 prot_O88693 + Uridine-5'-Diphosphate-Glucose → D-Glucosyl-N-Acylsphingosine + H+ + Uridine Diphosphate  (cytoplasm)
   Genes: Ugcg

133. Glucosylceramidase
   D-Glucosyl-N-Acylsphingosine + H2O + 0.343516 prot_A0A0G2JDK2 → N-Acylsphingosine + D-Glucose  (cytoplasm)
   Genes: Gba1

134. Phosphatidate Phosphatase
   Ceramide 1-Phosphate + H2O + 0.0276334 prot_Q99JY8 → N-Acylsphingosine + Orthophosphate  (cytoplasm)
   Genes: Plpp3

135. Phosphatidate Phosphatase
   Ceramide 1-Phosphate + H2O + 0.401493 prot_A0A0U1RP67 → N-Acylsphingosine + Orthophosphate  (cytoplasm)
   Genes: Plpp4

136. Phosphatidate Phosphatase
   Ceramide 1-Phosphate + H2O + 1.08272 prot_D6RH34 → N-Acylsphingosine + Orthophosphate  (cytoplasm)
   Genes: Lpin2

137. Phosphatidate Phosphatase
   Ceramide 1-Phosphate + H2O + 5.2637 prot_A0A087WQF0 → N-Acylsphingosine + Orthophosphate  (cytoplasm)
   Genes: Plppr2

138. Phosphatidate Phosphatase
   Ceramide 1-Phosphate + H2O + 3.64298 prot_A0A0G2JGY9 → N-Acylsphingosine + Orthophosphate  (cytoplasm)
   Genes: Plppr4

139. Phosphatidate Phosphatase
   Ceramide 1-Phosphate + H2O + 0.589334 prot_E9PVZ4 → N-Acylsphingosine + Orthophosphate  (cytoplasm)
   Genes: Plppr3

140. Phosphatidate Phosphatase
   Ceramide 1-Phosphate + H2O + 0.0740082 prot_Q99PI4 → N-Acylsphingosine + Orthophosphate  (cytoplasm)
   Genes: Lpin3

141. Phosphatidate Phosphatase
   Ceramide 1-Phosphate + H2O + 20.2303 prot_A0A1Y7VJ01 → N-Acylsphingosine + Orthophosphate  (cytoplasm)
   Genes: Lpin1

142. Phosphatidate Phosphatase
   Ceramide 1-Phosphate + H2O + 0.0140882 prot_A0A1W2P7I9 → N-Acylsphingosine + Orthophosphate  (cytoplasm)
   Genes: Plpp2

143. Phosphatidate Phosphatase
   Ceramide 1-Phosphate + H2O + 0.0203638 prot_A0A1B0GQW4 → N-Acylsphingosine + Orthophosphate  (cytoplasm)
   Genes: Plpp5

144. Sphingomyelin Phosphodiesterase
   H2O + 0.00408347 prot_D6RGM4 + Sphingomyelin → Choline Phosphate + N-Acylsphingosine + H+  (cytoplasm)
   Genes: Smpd2

145. Sphingomyelin Phosphodiesterase
   H2O + 0.0342329 prot_A0A338P695 + Sphingomyelin → Choline Phosphate + N-Acylsphingosine + H+  (cytoplasm)
   Genes: Smpd4

146. Sphingomyelin Phosphodiesterase
   H2O + 0.0198408 prot_Q04519 + Sphingomyelin → Choline Phosphate + N-Acylsphingosine + H+  (cytoplasm)
   Genes: Smpd1

147. Sphingomyelin Phosphodiesterase
   H2O + 0.0349757 prot_A0A6I8MWV7 + Sphingomyelin → Choline Phosphate + N-Acylsphingosine + H+  (cytoplasm)
   Genes: Enpp7

148. N-acetylgalactosaminidase, beta-
   Beta-GalNac-Globoside [lysosome] + H+ [lysosome] + 0.915963 prot_standard [cytoplasm] + Uridine Diphosphate [lysosome] → Globoside [lysosome] + Uridine-5'-Diphosphate-N-Acetyl-D-Galactosamine [lysosome]

149. N-acetylgalactosaminidase, alpha-
   Alpha-GalNac-Globoside [lysosome] + H+ [lysosome] + 0.804959 prot_Q9QWR8 [cytoplasm] + Uridine Diphosphate [lysosome] → Globoside [lysosome] + Uridine-5'-Diphosphate-N-Acetyl-D-Galactosamine [lysosome]
   Genes: Naga

150. Sialidase, Cytosol (Neu2)
   N-Acetylneuraminosyl-D-Galactosyl-N-Acetyl-D-Galactosaminyl-(N-Acetylneuraminosyl)-D-Galactosyl-D-Glucosylceramide Dianion + H2O + 0.313281 prot_E9Q0P5 → N-Acetylneuraminate + Ganglioside Gm1  (cytoplasm)
   Genes: Neu2

151. Sialidase, Cytosol (Neu2)
   Ganglioside Gm1 + H2O + 0.884347 prot_E9Q0P5 → N-Acetylneuraminate + Gibberellin A1  (cytoplasm)
   Genes: Neu2

152. Sialidase, Cytosol (Neu2)
   Gt1B + H2O + 0.662189 prot_E9Q0P5 → N-Acetylneuraminate + Gd1B  (cytoplasm)
   Genes: Neu2

153. Sialidase, Cytosol (Neu2)
   Gd1B + H2O + 0.313281 prot_E9Q0P5 → N-Acetylneuraminate + Ganglioside Gm1  (cytoplasm)
   Genes: Neu2

154. Sialidase, Cytosol (Neu2)
   N-Acetyl-Beta-D-Galactosaminyl-(1->4)-[Alpha-N-Acetylneuraminosyl-(2->3)]-Beta-D-Galactosyl-Beta-D-Glucosyl-(1<->1)-Ceramide Anion + H2O + 0.313281 prot_E9Q0P5 → N-Acetylneuraminate + Gibberellin A2  (cytoplasm)
   Genes: Neu2

155. Sialidase, Plasma Membrane (Neu3)
   Gd1C [extracellular] + H2O [extracellular] + 0.915963 prot_standard [cytoplasm] → N-Acetylneuraminate [extracellular] + Gm1B [extracellular]

156. Sialidase, Plasma Membrane (Neu3)
   Gm1B [extracellular] + H2O [extracellular] + 1.147 prot_A0ABA7IXD8 [cytoplasm] → N-Acetylneuraminate [extracellular] + Gibberellin A1 [extracellular]
   Genes: Neu3

157. Sialidase, Plasma Membrane (Neu3)
   N-Acetylneuraminosyl-D-Galactosyl-N-Acetyl-D-Galactosaminyl-(N-Acetylneuraminosyl)-D-Galactosyl-D-Glucosylceramide Dianion [extracellular] + H2O [extracellular] + 1.147 prot_A0ABA7IXD8 [cytoplasm] → N-Acetylneuraminate [extracellular] + Ganglioside Gm1 [extracellular]
   Genes: Neu3

158. Sialidase, Plasma Membrane (Neu3)
   Gq1B [extracellular] + H2O [extracellular] + 5.87416 prot_A0ABA7IXD8 [cytoplasm] → N-Acetylneuraminate [extracellular] + Gt1B [extracellular]
   Genes: Neu3

159. Sialidase, Plasma Membrane (Neu3)
   Gt1B [extracellular] + H2O [extracellular] + 5.91083 prot_A0ABA7IXD8 [cytoplasm] → N-Acetylneuraminate [extracellular] + Gd1B [extracellular]
   Genes: Neu3

160. Sialidase, Plasma Membrane (Neu3)
   Gd1B [extracellular] + H2O [extracellular] + 1.147 prot_A0ABA7IXD8 [cytoplasm] → N-Acetylneuraminate [extracellular] + Ganglioside Gm1 [extracellular]
   Genes: Neu3

161. Sialidase, Plasma Membrane (Neu3)
   GalNac-Beta1->4(Neuac-Alpha2->8Neuac2->3)Gal-Beta1->4Glc-Beta1->1'Cer [extracellular] + H2O [extracellular] + 1.147 prot_A0ABA7IXD8 [cytoplasm] → N-Acetylneuraminate [extracellular] + N-Acetyl-Beta-D-Galactosaminyl-(1->4)-[Alpha-N-Acetylneuraminosyl-(2->3)]-Beta-D-Galactosyl-Beta-D-Glucosyl-(1<->1)-Ceramide Anion [extracellular]
   Genes: Neu3

162. Hexosaminidase A, Plasma Membrane
   N-Acetyl-Beta-D-Galactosaminyl-(1->4)-[Alpha-N-Acetylneuraminosyl-(2->3)]-Beta-D-Galactosyl-Beta-D-Glucosyl-(1<->1)-Ceramide Anion [extracellular] + H2O [extracellular] + 6.32164 prot_Q3THQ0 [cytoplasm] + 6.38221 prot_Q3TXR9 [cytoplasm] + 2.1746 prot_Q5F1Z8 [cytoplasm] → N-Acetyl-D-Galactosamine [extracellular] + Alpha-N-Acetylneuraminosyl-(2->3)-Beta-D-Galactosyl-(1->4)-Beta-D-Glucosylceramide [extracellular]
   Genes: Hexa and Hexb and Gm2a

163. Sialidase, Plasma Membrane (Neu3)
   Alpha-N-Acetylneuraminosyl-(2->3)-Beta-D-Galactosyl-(1->4)-Beta-D-Glucosylceramide [extracellular] + H2O [extracellular] + 1.147 prot_A0ABA7IXD8 [cytoplasm] → N-Acetylneuraminate [extracellular] + Galactosyl Glucosyl Ceramide [extracellular]
   Genes: Neu3

164. Beta-Galactosidase, Plasma Membrane
   Galactosyl Glucosyl Ceramide [extracellular] + H2O [extracellular] + 2031.14 prot_Q3TAW7 [cytoplasm] → D-Galactose [extracellular] + D-Glucosyl-N-Acylsphingosine [extracellular]
   Genes: Glb1

165. Beta-Glucosidase, Plasma Membrane (Gba2)
   D-Glucosyl-N-Acylsphingosine [extracellular] + H2O [extracellular] + 0.770211 prot_B1AWI3 [cytoplasm] → N-Acylsphingosine [extracellular] + D-Glucose [extracellular]
   Genes: Gba2

166. Alpha-N-Acetylneuraminate Alpha-2, 8-Sialyltransferase
   Cytidine-5'-Monophosphate-N-Acetyl-Beta-Neuraminate [extracellular] + Alpha-N-Acetylneuraminosyl-(2->3)-Beta-D-Galactosyl-(1->4)-Beta-D-Glucosylceramide [extracellular] + 0.907522 prot_A0A087WRA0 [cytoplasm] → Cytidine 5'-Monophosphate [extracellular] + Gd3 [extracellular] + H+ [extracellular]
   Genes: St8sia4

167. Sialidase, Plasma Membrane (Neu3)
   Gd3 [extracellular] + H2O [extracellular] + 1.147 prot_A0ABA7IXD8 [cytoplasm] → N-Acetylneuraminate [extracellular] + Alpha-N-Acetylneuraminosyl-(2->3)-Beta-D-Galactosyl-(1->4)-Beta-D-Glucosylceramide [extracellular]
   Genes: Neu3

168. Sialidase, Nucleus (Neu3 Or Neu1)
   N-Acetylneuraminosyl-D-Galactosyl-N-Acetyl-D-Galactosaminyl-(N-Acetylneuraminosyl)-D-Galactosyl-D-Glucosylceramide Dianion [nucleus] + H2O [nucleus] + 0.461147 prot_A0ABA7IXD8 [cytoplasm] → N-Acetylneuraminate [nucleus] + Ganglioside Gm1 [nucleus]
   Genes: Neu3

169. Sialidase, Nucleus (Neu3 Or Neu1)
   N-Acetylneuraminosyl-D-Galactosyl-N-Acetyl-D-Galactosaminyl-(N-Acetylneuraminosyl)-D-Galactosyl-D-Glucosylceramide Dianion [nucleus] + H2O [nucleus] + 0.538539 prot_O35657 [cytoplasm] → N-Acetylneuraminate [nucleus] + Ganglioside Gm1 [nucleus]
   Genes: Neu1

170. Sphingoid base phosphate phosphatase  sphinganine 1 phosphatase   endoplasmic reticulum, EC 3.1.3.-, 3.1.3.4
   H2O [endoplasmic_reticulum] + 20.3466 prot_Q3U4P6 [cytoplasm] + (2S,3R)-2-Azaniumyl-3-Hydroxyoctadecyl Phosphate [endoplasmic_reticulum] → Orthophosphate [endoplasmic_reticulum] + Sphinganine [endoplasmic_reticulum]
   Genes: Sgpp1

171. Sphingoid base-phosphate phosphatase (sphinganine 1-phosphatase), endoplasmic reticulum, EC 3.1.3.4
   H2O [endoplasmic_reticulum] + 19.4035 prot_Q3U4P6 [cytoplasm] + Sphingosine 1-Phosphate [endoplasmic_reticulum] → Orthophosphate [endoplasmic_reticulum] + Sphingosine [endoplasmic_reticulum]
   Genes: Sgpp1

172. Serine C palmitoyltransferase, EC 2.3.1.50
   H+ + Palmitoyl Coenzyme A (N-C16:0 Coenzyme A) + 9.47601 prot_O35704 + 5.38799 prot_Q3UZQ0 + 11.4513 prot_Q8BG54 + L-Serine → (2S)-1-Hydroxy-3-Oxooctadecan-2-Aminium + CO2 + CoA  (cytoplasm)
   Genes: Sptlc1 and Sptlc2 and Sptlc3

173. 3 Dehydrosphinganine reductase, EC 1.1.1.102
   (2S)-1-Hydroxy-3-Oxooctadecan-2-Aminium + H+ + NADPH + 8.87773 prot_Q3TDR0 → NADP+ + Sphinganine  (cytoplasm)
   Genes: Kdsr

174. Sphingosine-1-phosphate lyase
   H2O [endoplasmic_reticulum] + 0.0337059 prot_D3YY13 [cytoplasm] + Sphingosine 1-Phosphate [endoplasmic_reticulum] → Ethanolamine Phosphate [endoplasmic_reticulum] + H+ [endoplasmic_reticulum] + Hexadecanoate (N-C16:0) [endoplasmic_reticulum]
   Genes: Sgpl1

175. Sphingomyelin phosphodiesterase 3, neutral membrane (neutral sphingomyelinase II)
   H2O [Golgi] + 0.0113063 prot_Q3US57 [cytoplasm] + Sphingomyelin [Golgi] → Choline Phosphate [Golgi] + N-Acylsphingosine [Golgi] + H+ [Golgi]
   Genes: Smpd3

176. Sphingomyelin phosphodiesterase 3, neutral membrane (neutral sphingomyelinase II)
   H2O [Golgi] + 0.0349757 prot_A0A6I8MWV7 [cytoplasm] + Sphingomyelin [Golgi] → Choline Phosphate [Golgi] + N-Acylsphingosine [Golgi] + H+ [Golgi]
   Genes: Enpp7

177. Sphingomyelin phosphodiesterase 3, neutral membrane (neutral sphingomyelinase II)
   H2O [Golgi] + 0.059009 prot_A0A338P695 [cytoplasm] + Sphingomyelin [Golgi] → Choline Phosphate [Golgi] + N-Acylsphingosine [Golgi] + H+ [Golgi]
   Genes: Smpd4

178. Sphingomyelin phosphodiesterase 3, neutral membrane (neutral sphingomyelinase II)
   H2O [lysosome] + 0.00461951 prot_Q3US57 [cytoplasm] + Sphingomyelin [lysosome] → Choline Phosphate [lysosome] + N-Acylsphingosine [lysosome] + H+ [lysosome]
   Genes: Smpd3

179. Sphingomyelin phosphodiesterase 3, neutral membrane (neutral sphingomyelinase II)
   H2O [lysosome] + 0.0198408 prot_Q04519 [cytoplasm] + Sphingomyelin [lysosome] → Choline Phosphate [lysosome] + N-Acylsphingosine [lysosome] + H+ [lysosome]
   Genes: Smpd1

180. Sphingomyelinase
   H2O + 0.034593 prot_D6RGM4 + Sphingosylphosphorylcholine → Choline Phosphate + H+ + Sphingosine  (cytoplasm)
   Genes: Smpd2

181. Sphingosine Kinase 1
   ATP + Phytosphingosine + 88399.7 prot_O88885 → ADP + H+ + Phytosphingosine-1-Phosphate  (cytoplasm)
   Genes: Sphk1

182. Sphingosine-1-Phosphate Lyase 1 (Phytosphingosine-1-Phosphate, Cytosol)
   Phytosphingosine-1-Phosphate + 0.915963 prot_standard → Ethanolamine Phosphate + 2-Hydroxyhexadecanal  (cytoplasm)

183. Sphingosine Kinase 2
   ATP [nucleus] + 214.875 prot_A0A1B0GS43 [cytoplasm] + Sphingosine [nucleus] → ADP [nucleus] + H+ [nucleus] + Sphingosine 1-Phosphate [nucleus]
   Genes: Sphk2

184. Sphingosine Kinase 2
   ATP [nucleus] + 281.455 prot_A0A1B0GS43 [cytoplasm] + Sphinganine [nucleus] → ADP [nucleus] + H+ [nucleus] + (2S,3R)-2-Azaniumyl-3-Hydroxyoctadecyl Phosphate [nucleus]
   Genes: Sphk2

185. Neutral Sphingomyelinase
   H2O [nucleus] + 0.489072 prot_Q3US57 [cytoplasm] + Sphingomyelin [nucleus] → Choline Phosphate [nucleus] + N-Acylsphingosine [nucleus] + H+ [nucleus]
   Genes: Smpd3

186. Ceramide glucosyltransferase
   N-Acylsphingosine [endoplasmic_reticulum] + 259.701 prot_O88693 [cytoplasm] + Uridine-5'-Diphosphate-Glucose [endoplasmic_reticulum] → D-Glucosyl-N-Acylsphingosine [endoplasmic_reticulum] + H+ [endoplasmic_reticulum] + Uridine Diphosphate [endoplasmic_reticulum]
   Genes: Ugcg

187. HMR 0765
   D-Glucosyl-N-Acylsphingosine [endoplasmic_reticulum] + 0.00372633 prot_A0A2I3BRI4 [cytoplasm] + Uridine-5'-Diphosphate-D-Galactose [endoplasmic_reticulum] → Galactosyl Glucosyl Ceramide [endoplasmic_reticulum] + H+ [endoplasmic_reticulum] + Uridine Diphosphate [endoplasmic_reticulum]
   Genes: Glt8d1

188. HMR 0765
   D-Glucosyl-N-Acylsphingosine [endoplasmic_reticulum] + 145.517 prot_B1ASJ2 [cytoplasm] + Uridine-5'-Diphosphate-D-Galactose [endoplasmic_reticulum] → Galactosyl Glucosyl Ceramide [endoplasmic_reticulum] + H+ [endoplasmic_reticulum] + Uridine Diphosphate [endoplasmic_reticulum]
   Genes: B4galt2

189. HMR 0765
   D-Glucosyl-N-Acylsphingosine [endoplasmic_reticulum] + 136.375 prot_Q14BT6 [cytoplasm] + Uridine-5'-Diphosphate-D-Galactose [endoplasmic_reticulum] → Galactosyl Glucosyl Ceramide [endoplasmic_reticulum] + H+ [endoplasmic_reticulum] + Uridine Diphosphate [endoplasmic_reticulum]
   Genes: A4gnt

190. HMR 0765
   D-Glucosyl-N-Acylsphingosine [endoplasmic_reticulum] + 155.323 prot_Q3TPM8 [cytoplasm] + Uridine-5'-Diphosphate-D-Galactose [endoplasmic_reticulum] → Galactosyl Glucosyl Ceramide [endoplasmic_reticulum] + H+ [endoplasmic_reticulum] + Uridine Diphosphate [endoplasmic_reticulum]
   Genes: B4galt6

191. HMR 0765
   D-Glucosyl-N-Acylsphingosine [endoplasmic_reticulum] + 215.427 prot_Q8BTP0 [cytoplasm] + Uridine-5'-Diphosphate-D-Galactose [endoplasmic_reticulum] → Galactosyl Glucosyl Ceramide [endoplasmic_reticulum] + H+ [endoplasmic_reticulum] + Uridine Diphosphate [endoplasmic_reticulum]
   Genes: Pigz

192. HMR 0765
   D-Glucosyl-N-Acylsphingosine [endoplasmic_reticulum] + 0.0132211 prot_F6U4D1 [cytoplasm] + Uridine-5'-Diphosphate-D-Galactose [endoplasmic_reticulum] → Galactosyl Glucosyl Ceramide [endoplasmic_reticulum] + H+ [endoplasmic_reticulum] + Uridine Diphosphate [endoplasmic_reticulum]
   Genes: Glt8d2

193. HMR 0765
   D-Glucosyl-N-Acylsphingosine [endoplasmic_reticulum] + 2.39113 prot_Q3UW35 [cytoplasm] + Uridine-5'-Diphosphate-D-Galactose [endoplasmic_reticulum] → Galactosyl Glucosyl Ceramide [endoplasmic_reticulum] + H+ [endoplasmic_reticulum] + Uridine Diphosphate [endoplasmic_reticulum]
   Genes: B4galt4

194. HMR 0765
   D-Glucosyl-N-Acylsphingosine [endoplasmic_reticulum] + 0.090107 prot_F8WK01 [cytoplasm] + Uridine-5'-Diphosphate-D-Galactose [endoplasmic_reticulum] → Galactosyl Glucosyl Ceramide [endoplasmic_reticulum] + H+ [endoplasmic_reticulum] + Uridine Diphosphate [endoplasmic_reticulum]
   Genes: Gcnt7

195. HMR 0765
   D-Glucosyl-N-Acylsphingosine [endoplasmic_reticulum] + 2075.83 prot_A0A1S6GWK0 [cytoplasm] + Uridine-5'-Diphosphate-D-Galactose [endoplasmic_reticulum] → Galactosyl Glucosyl Ceramide [endoplasmic_reticulum] + H+ [endoplasmic_reticulum] + Uridine Diphosphate [endoplasmic_reticulum]
   Genes: Stt3a

196. HMR 0765
   D-Glucosyl-N-Acylsphingosine [endoplasmic_reticulum] + 0.0244335 prot_B0LAE5 [cytoplasm] + Uridine-5'-Diphosphate-D-Galactose [endoplasmic_reticulum] → Galactosyl Glucosyl Ceramide [endoplasmic_reticulum] + H+ [endoplasmic_reticulum] + Uridine Diphosphate [endoplasmic_reticulum]
   Genes: Uggt1

197. HMR 0765
   D-Glucosyl-N-Acylsphingosine [endoplasmic_reticulum] + 393.882 prot_A0A1D5RMF7 [cytoplasm] + Uridine-5'-Diphosphate-D-Galactose [endoplasmic_reticulum] → Galactosyl Glucosyl Ceramide [endoplasmic_reticulum] + H+ [endoplasmic_reticulum] + Uridine Diphosphate [endoplasmic_reticulum]
   Genes: B4galnt3

198. HMR 0765
   D-Glucosyl-N-Acylsphingosine [endoplasmic_reticulum] + 0.0013109 prot_D3Z065 [cytoplasm] + Uridine-5'-Diphosphate-D-Galactose [endoplasmic_reticulum] → Galactosyl Glucosyl Ceramide [endoplasmic_reticulum] + H+ [endoplasmic_reticulum] + Uridine Diphosphate [endoplasmic_reticulum]
   Genes: B4galt7

199. HMR 0765
   D-Glucosyl-N-Acylsphingosine [endoplasmic_reticulum] + 172.878 prot_Q8C2R7 [cytoplasm] + Uridine-5'-Diphosphate-D-Galactose [endoplasmic_reticulum] → Galactosyl Glucosyl Ceramide [endoplasmic_reticulum] + H+ [endoplasmic_reticulum] + Uridine Diphosphate [endoplasmic_reticulum]
   Genes: Pigm

200. HMR 0765
   D-Glucosyl-N-Acylsphingosine [endoplasmic_reticulum] + 0.0350412 prot_Q80XU6 [cytoplasm] + Uridine-5'-Diphosphate-D-Galactose [endoplasmic_reticulum] → Galactosyl Glucosyl Ceramide [endoplasmic_reticulum] + H+ [endoplasmic_reticulum] + Uridine Diphosphate [endoplasmic_reticulum]
   Genes: Ogt

201. HMR 0765
   D-Glucosyl-N-Acylsphingosine [endoplasmic_reticulum] + 95343.7 prot_Q8VI38 [cytoplasm] + Uridine-5'-Diphosphate-D-Galactose [endoplasmic_reticulum] → Galactosyl Glucosyl Ceramide [endoplasmic_reticulum] + H+ [endoplasmic_reticulum] + Uridine Diphosphate [endoplasmic_reticulum]
   Genes: Gbgt1

202. HMR 0765
   D-Glucosyl-N-Acylsphingosine [endoplasmic_reticulum] + 63.2188 prot_A0A087WQY3 [cytoplasm] + Uridine-5'-Diphosphate-D-Galactose [endoplasmic_reticulum] → Galactosyl Glucosyl Ceramide [endoplasmic_reticulum] + H+ [endoplasmic_reticulum] + Uridine Diphosphate [endoplasmic_reticulum]
   Genes: B3gnt7

203. HMR 0765
   D-Glucosyl-N-Acylsphingosine [endoplasmic_reticulum] + 155.604 prot_Q9JMK0 [cytoplasm] + Uridine-5'-Diphosphate-D-Galactose [endoplasmic_reticulum] → Galactosyl Glucosyl Ceramide [endoplasmic_reticulum] + H+ [endoplasmic_reticulum] + Uridine Diphosphate [endoplasmic_reticulum]
   Genes: B4galt5

204. HMR 0765
   D-Glucosyl-N-Acylsphingosine [endoplasmic_reticulum] + 0.385159 prot_A0A0A6YXE7 [cytoplasm] + Uridine-5'-Diphosphate-D-Galactose [endoplasmic_reticulum] → Galactosyl Glucosyl Ceramide [endoplasmic_reticulum] + H+ [endoplasmic_reticulum] + Uridine Diphosphate [endoplasmic_reticulum]
   Genes: B4galt3

205. HMR 0765
   D-Glucosyl-N-Acylsphingosine [endoplasmic_reticulum] + 170.469 prot_O54905 [cytoplasm] + Uridine-5'-Diphosphate-D-Galactose [endoplasmic_reticulum] → Galactosyl Glucosyl Ceramide [endoplasmic_reticulum] + H+ [endoplasmic_reticulum] + Uridine Diphosphate [endoplasmic_reticulum]
   Genes: B3galt2

206. HMR 0765
   D-Glucosyl-N-Acylsphingosine [endoplasmic_reticulum] + 48.5694 prot_A0A1Y7VK56 [cytoplasm] + Uridine-5'-Diphosphate-D-Galactose [endoplasmic_reticulum] → Galactosyl Glucosyl Ceramide [endoplasmic_reticulum] + H+ [endoplasmic_reticulum] + Uridine Diphosphate [endoplasmic_reticulum]
   Genes: B3galnt2

207. HMR 0765
   D-Glucosyl-N-Acylsphingosine [endoplasmic_reticulum] + 0.0700268 prot_Q8BLG5 [cytoplasm] + Uridine-5'-Diphosphate-D-Galactose [endoplasmic_reticulum] → Galactosyl Glucosyl Ceramide [endoplasmic_reticulum] + H+ [endoplasmic_reticulum] + Uridine Diphosphate [endoplasmic_reticulum]
   Genes: Poglut1

208. HMR 0765
   D-Glucosyl-N-Acylsphingosine [endoplasmic_reticulum] + 2255.62 prot_A0A0R4J0D3 [cytoplasm] + Uridine-5'-Diphosphate-D-Galactose [endoplasmic_reticulum] → Galactosyl Glucosyl Ceramide [endoplasmic_reticulum] + H+ [endoplasmic_reticulum] + Uridine Diphosphate [endoplasmic_reticulum]
   Genes: Stt3b

209. HMR 0765
   D-Glucosyl-N-Acylsphingosine [endoplasmic_reticulum] + 191.062 prot_Q7TPN3 [cytoplasm] + Uridine-5'-Diphosphate-D-Galactose [endoplasmic_reticulum] → Galactosyl Glucosyl Ceramide [endoplasmic_reticulum] + H+ [endoplasmic_reticulum] + Uridine Diphosphate [endoplasmic_reticulum]
   Genes: Pigv

210. HMR 0765
   D-Glucosyl-N-Acylsphingosine [endoplasmic_reticulum] + 0.108167 prot_A2A615 [cytoplasm] + Uridine-5'-Diphosphate-D-Galactose [endoplasmic_reticulum] → Galactosyl Glucosyl Ceramide [endoplasmic_reticulum] + H+ [endoplasmic_reticulum] + Uridine Diphosphate [endoplasmic_reticulum]
   Genes: B4galnt2

211. HMR 0765
   D-Glucosyl-N-Acylsphingosine [endoplasmic_reticulum] + 0.123241 prot_Q765H6 [cytoplasm] + Uridine-5'-Diphosphate-D-Galactose [endoplasmic_reticulum] → Galactosyl Glucosyl Ceramide [endoplasmic_reticulum] + H+ [endoplasmic_reticulum] + Uridine Diphosphate [endoplasmic_reticulum]
   Genes: Mgat5b

212. HMR 0765
   D-Glucosyl-N-Acylsphingosine [endoplasmic_reticulum] + 80.5903 prot_G3UWI7 [cytoplasm] + Uridine-5'-Diphosphate-D-Galactose [endoplasmic_reticulum] → Galactosyl Glucosyl Ceramide [endoplasmic_reticulum] + H+ [endoplasmic_reticulum] + Uridine Diphosphate [endoplasmic_reticulum]
   Genes: B3gnt2

213. HMR 0765
   D-Glucosyl-N-Acylsphingosine [endoplasmic_reticulum] + 131.92 prot_O54904 [cytoplasm] + Uridine-5'-Diphosphate-D-Galactose [endoplasmic_reticulum] → Galactosyl Glucosyl Ceramide [endoplasmic_reticulum] + H+ [endoplasmic_reticulum] + Uridine Diphosphate [endoplasmic_reticulum]
   Genes: B3galt1

214. HMR 0765
   D-Glucosyl-N-Acylsphingosine [endoplasmic_reticulum] + 145.976 prot_O88819 [cytoplasm] + Uridine-5'-Diphosphate-D-Galactose [endoplasmic_reticulum] → Galactosyl Glucosyl Ceramide [endoplasmic_reticulum] + H+ [endoplasmic_reticulum] + Uridine Diphosphate [endoplasmic_reticulum]
   Genes: Fut9

215. HMR 0765
   D-Glucosyl-N-Acylsphingosine [endoplasmic_reticulum] + 6.44757 prot_Q5F2L2 [cytoplasm] + Uridine-5'-Diphosphate-D-Galactose [endoplasmic_reticulum] → Galactosyl Glucosyl Ceramide [endoplasmic_reticulum] + H+ [endoplasmic_reticulum] + Uridine Diphosphate [endoplasmic_reticulum]
   Genes: Pofut3

216. HMR 0765
   D-Glucosyl-N-Acylsphingosine [endoplasmic_reticulum] + 141.125 prot_Q3U129 [cytoplasm] + Uridine-5'-Diphosphate-D-Galactose [endoplasmic_reticulum] → Galactosyl Glucosyl Ceramide [endoplasmic_reticulum] + H+ [endoplasmic_reticulum] + Uridine Diphosphate [endoplasmic_reticulum]
   Genes: Qtgal

217. HMR 0765
   D-Glucosyl-N-Acylsphingosine [endoplasmic_reticulum] + 62.5753 prot_Q1RLK6 [cytoplasm] + Uridine-5'-Diphosphate-D-Galactose [endoplasmic_reticulum] → Galactosyl Glucosyl Ceramide [endoplasmic_reticulum] + H+ [endoplasmic_reticulum] + Uridine Diphosphate [endoplasmic_reticulum]
   Genes: B3gnt4

218. HMR 0765
   D-Glucosyl-N-Acylsphingosine [endoplasmic_reticulum] + 152.479 prot_Q8BGY6 [cytoplasm] + Uridine-5'-Diphosphate-D-Galactose [endoplasmic_reticulum] → Galactosyl Glucosyl Ceramide [endoplasmic_reticulum] + H+ [endoplasmic_reticulum] + Uridine Diphosphate [endoplasmic_reticulum]
   Genes: B3gnt5

219. HMR 0765
   D-Glucosyl-N-Acylsphingosine [endoplasmic_reticulum] + 0.0189674 prot_A0A0U1RPU4 [cytoplasm] + Uridine-5'-Diphosphate-D-Galactose [endoplasmic_reticulum] → Galactosyl Glucosyl Ceramide [endoplasmic_reticulum] + H+ [endoplasmic_reticulum] + Uridine Diphosphate [endoplasmic_reticulum]
   Genes: B3gnt8

220. HMR 0765
   D-Glucosyl-N-Acylsphingosine [endoplasmic_reticulum] + 219.167 prot_Q9JJQ0 [cytoplasm] + Uridine-5'-Diphosphate-D-Galactose [endoplasmic_reticulum] → Galactosyl Glucosyl Ceramide [endoplasmic_reticulum] + H+ [endoplasmic_reticulum] + Uridine Diphosphate [endoplasmic_reticulum]
   Genes: Pigb

221. HMR 0765
   D-Glucosyl-N-Acylsphingosine [endoplasmic_reticulum] + 148.028 prot_Q3UNJ7 [cytoplasm] + Uridine-5'-Diphosphate-D-Galactose [endoplasmic_reticulum] → Galactosyl Glucosyl Ceramide [endoplasmic_reticulum] + H+ [endoplasmic_reticulum] + Uridine Diphosphate [endoplasmic_reticulum]
   Genes: B3gnt3

222. HMR 0765
   D-Glucosyl-N-Acylsphingosine [endoplasmic_reticulum] + 154.497 prot_Q11131 [cytoplasm] + Uridine-5'-Diphosphate-D-Galactose [endoplasmic_reticulum] → Galactosyl Glucosyl Ceramide [endoplasmic_reticulum] + H+ [endoplasmic_reticulum] + Uridine Diphosphate [endoplasmic_reticulum]
   Genes: Fut7

223. HMR 0765
   D-Glucosyl-N-Acylsphingosine [endoplasmic_reticulum] + 0.0209965 prot_A0A1B0GR40 [cytoplasm] + Uridine-5'-Diphosphate-D-Galactose [endoplasmic_reticulum] → Galactosyl Glucosyl Ceramide [endoplasmic_reticulum] + H+ [endoplasmic_reticulum] + Uridine Diphosphate [endoplasmic_reticulum]
   Genes: B4galnt4

224. HMR 0765
   D-Glucosyl-N-Acylsphingosine [endoplasmic_reticulum] + 124.875 prot_Q9JI67 [cytoplasm] + Uridine-5'-Diphosphate-D-Galactose [endoplasmic_reticulum] → Galactosyl Glucosyl Ceramide [endoplasmic_reticulum] + H+ [endoplasmic_reticulum] + Uridine Diphosphate [endoplasmic_reticulum]
   Genes: B3galt5

225. HMR 0765
   D-Glucosyl-N-Acylsphingosine [endoplasmic_reticulum] + 192.215 prot_Q8BHT6 [cytoplasm] + Uridine-5'-Diphosphate-D-Galactose [endoplasmic_reticulum] → Galactosyl Glucosyl Ceramide [endoplasmic_reticulum] + H+ [endoplasmic_reticulum] + Uridine Diphosphate [endoplasmic_reticulum]
   Genes: B3glct

226. HMR 0765
   D-Glucosyl-N-Acylsphingosine [endoplasmic_reticulum] + 188.948 prot_Q921Q3 [cytoplasm] + Uridine-5'-Diphosphate-D-Galactose [endoplasmic_reticulum] → Galactosyl Glucosyl Ceramide [endoplasmic_reticulum] + H+ [endoplasmic_reticulum] + Uridine Diphosphate [endoplasmic_reticulum]
   Genes: Alg1

227. HMR 0765
   D-Glucosyl-N-Acylsphingosine [endoplasmic_reticulum] + 171.809 prot_Q11127 [cytoplasm] + Uridine-5'-Diphosphate-D-Galactose [endoplasmic_reticulum] → Galactosyl Glucosyl Ceramide [endoplasmic_reticulum] + H+ [endoplasmic_reticulum] + Uridine Diphosphate [endoplasmic_reticulum]
   Genes: Fut4

228. HMR 0765
   D-Glucosyl-N-Acylsphingosine [endoplasmic_reticulum] + 192.823 prot_B2RRR9 [cytoplasm] + Uridine-5'-Diphosphate-D-Galactose [endoplasmic_reticulum] → Galactosyl Glucosyl Ceramide [endoplasmic_reticulum] + H+ [endoplasmic_reticulum] + Uridine Diphosphate [endoplasmic_reticulum]
   Genes: Pofut4

229. HMR 0765
   D-Glucosyl-N-Acylsphingosine [endoplasmic_reticulum] + 174658 prot_Q3USF0 [cytoplasm] + Uridine-5'-Diphosphate-D-Galactose [endoplasmic_reticulum] → Galactosyl Glucosyl Ceramide [endoplasmic_reticulum] + H+ [endoplasmic_reticulum] + Uridine Diphosphate [endoplasmic_reticulum]
   Genes: B3gnt6

230. HMR 0765
   D-Glucosyl-N-Acylsphingosine [endoplasmic_reticulum] + 128.753 prot_Q2NKH9 [cytoplasm] + Uridine-5'-Diphosphate-D-Galactose [endoplasmic_reticulum] → Galactosyl Glucosyl Ceramide [endoplasmic_reticulum] + H+ [endoplasmic_reticulum] + Uridine Diphosphate [endoplasmic_reticulum]
   Genes: Glt6d1

231. HMR 0765
   D-Glucosyl-N-Acylsphingosine [endoplasmic_reticulum] + 260.799 prot_Q91X88 [cytoplasm] + Uridine-5'-Diphosphate-D-Galactose [endoplasmic_reticulum] → Galactosyl Glucosyl Ceramide [endoplasmic_reticulum] + H+ [endoplasmic_reticulum] + Uridine Diphosphate [endoplasmic_reticulum]
   Genes: Pomgnt1

232. HMR 0765
   D-Glucosyl-N-Acylsphingosine [endoplasmic_reticulum] + 0.0803136 prot_Q9D4R2 [cytoplasm] + Uridine-5'-Diphosphate-D-Galactose [endoplasmic_reticulum] → Galactosyl Glucosyl Ceramide [endoplasmic_reticulum] + H+ [endoplasmic_reticulum] + Uridine Diphosphate [endoplasmic_reticulum]
   Genes: Mgat4d

233. HMR 0765
   D-Glucosyl-N-Acylsphingosine [endoplasmic_reticulum] + 0.0296697 prot_F8WI62 [cytoplasm] + Uridine-5'-Diphosphate-D-Galactose [endoplasmic_reticulum] → Galactosyl Glucosyl Ceramide [endoplasmic_reticulum] + H+ [endoplasmic_reticulum] + Uridine Diphosphate [endoplasmic_reticulum]
   Genes: B3gnt9

234. HMR 0765
   D-Glucosyl-N-Acylsphingosine [endoplasmic_reticulum] + 0.0153913 prot_Q05CE5 [cytoplasm] + Uridine-5'-Diphosphate-D-Galactose [endoplasmic_reticulum] → Galactosyl Glucosyl Ceramide [endoplasmic_reticulum] + H+ [endoplasmic_reticulum] + Uridine Diphosphate [endoplasmic_reticulum]
   Genes: B4galt1

235. HMR 0765
   D-Glucosyl-N-Acylsphingosine [endoplasmic_reticulum] + 0.0221317 prot_F6X3X7 [cytoplasm] + Uridine-5'-Diphosphate-D-Galactose [endoplasmic_reticulum] → Galactosyl Glucosyl Ceramide [endoplasmic_reticulum] + H+ [endoplasmic_reticulum] + Uridine Diphosphate [endoplasmic_reticulum]
   Genes: Uggt2

236. HMR 0765
   D-Glucosyl-N-Acylsphingosine [endoplasmic_reticulum] + 4.12992 prot_Q497P0 [cytoplasm] + Uridine-5'-Diphosphate-D-Galactose [endoplasmic_reticulum] → Galactosyl Glucosyl Ceramide [endoplasmic_reticulum] + H+ [endoplasmic_reticulum] + Uridine Diphosphate [endoplasmic_reticulum]
   Genes: Galntl5

237. HMR 0765
   D-Glucosyl-N-Acylsphingosine [endoplasmic_reticulum] + 6.03738 prot_Q80VA0 [cytoplasm] + Uridine-5'-Diphosphate-D-Galactose [endoplasmic_reticulum] → Galactosyl Glucosyl Ceramide [endoplasmic_reticulum] + H+ [endoplasmic_reticulum] + Uridine Diphosphate [endoplasmic_reticulum]
   Genes: Galnt7